C5-Branched dibasic acid metabolism in Tetragenococcus halophilus (strain DSM 20338 / JCM 20259 / NCIMB 9735 / NBRC 12172)
Subsystem of Path2Models BMID000000141113, a genome-scale metabolic model of Tetragenococcus halophilus (strain DSM 20338 / JCM 20259 / NCIMB 9735 / NBRC 12172). It holds 2 reactions and 3 genes.
The model assigns no subsystems; reactions are grouped by the KEGG pathway of their KEGG reaction, so a group may be only a fragment of its pathway. Arrows are two-way because the pipeline did not curate directions.

1. pyruvate:pyruvate acetaldehydetransferase (decarboxylating) (MNXR392_i), EC 2.2.1.6, 4.1.3.18
   H(+) + 2 pyruvate <=> CO(2) + 2-acetyllactate  (intracellular)
   Genes: MetaCyc_GJV6_646_MONOMER

2. 2-Acetolactate carboxy-lyase (MNXR391_i), EC 4.1.1.5
   H(+) + 2-acetyllactate <=> CO(2) + (R)-acetoin  (intracellular)
   Genes: TEH_05950 or MetaCyc_GJV6_597_MONOMER

Genes: TEH_05950, MetaCyc_GJV6_597_MONOMER, MetaCyc_GJV6_646_MONOMER